Path2Models BMID000000142011: Biosynthesis of type II polyketide products
Organism: Herbaspirillum seropedicae (strain SmR1)
1 reaction and 3 genes.
The model assigns no subsystems; reactions are grouped by the KEGG pathway of their KEGG reaction, so a group may be only a fragment of its pathway. Arrows are two-way because the pipeline did not curate directions.

1. FMNH2:NAD+ oxidoreductase, EC 1.5.1.-, 1.5.1.29, 1.5.1.39, 1.5.1.41, 1.5.1.42
   2 H(+) + NADH(2-) + flavin mononucleotide ⇌ FMNH2 + NAD(+)  (intracellular)
   Genes: Hsero_0950 or Hsero_1647 or MetaCyc_GCTT_3438_MONOMER
   KEGG R05705